Biosynthesis of antibiotics in Yarrowia lipolytica CLIB122 (part 2 of 3)
Subsystem of matlab_r5 (LabFisUFV/lista-GEM), a genome-scale metabolic model of Yarrowia lipolytica CLIB122. It holds 279 reactions and 200 genes.

94. glutamine-fructose-6-phosphate transaminase, EC 2.6.1.16
   D-fructose 6-phosphate + L-glutamine -> alpha-D-glucosamine 6-phosphate + L-glutamate  (cytoplasm)
   Genes: YALI0B21428g
   Note: Reaction included due to orthology and bidirectional BLAST with S. cerevisiae gene, added by getModelFromHomology

95. phosphoglucosamine mutase, EC 5.4.2.3
   alpha-D-glucosamine 1-phosphate <-> alpha-D-glucosamine 6-phosphate  (cytoplasm)
   Genes: YALI0E29579g
   Note: Reaction included due to orthology and bidirectional BLAST with S. cerevisiae gene, added by getModelFromHomology

96. mannose-6-phosphate isomerase, EC 5.3.1.8
   D-mannose 6-phosphate <-> D-fructose 6-phosphate  (cytoplasm)
   Genes: YALI0B18348g
   Note: Reaction included due to orthology and bidirectional BLAST with S. cerevisiae gene, added by getModelFromHomology

97. phosphofructokinase, EC 2.7.1.11
   ATP + D-fructose 6-phosphate -> ADP + D-fructose 1,6-bisphosphate + H+  (cytoplasm)
   Genes: YALI0D16357g and YALI0D16357g
   Note: Reaction included due to bidirectional BLAST with S. cerevisiae gene, added by getModelFromHomology

98. fructose-bisphosphatase, EC 3.1.3.11
   D-fructose 1,6-bisphosphate + H2O -> D-fructose 6-phosphate + phosphate  (cytoplasm)
   Genes: YALI0A15972g
   Note: Reaction included due to orthology and bidirectional BLAST with S. cerevisiae gene, added by getModelFromHomology

99. glyceraldehyde-3-phosphate dehydrogenase, EC 1.2.1.12
   glyceraldehyde 3-phosphate + NAD + phosphate <-> 1,3-bisphospho-D-glycerate + H+ + NADH  (cytoplasm)
   Genes: YALI0C06369g
   Note: Reaction included due to orthology and bidirectional BLAST with S. cerevisiae gene, added by getModelFromHomology

100. diphosphoglyceromutase, EC 5.4.2.11
   1,3-bisphospho-D-glycerate <-> 2,3-bisphospho-D-glyceric acid + H+  (cytoplasm)
   Genes: YALI0B02728g
   Note: Reaction included due to orthology and bidirectional BLAST with S. cerevisiae gene, added by getModelFromHomology

101. phosphoglycerate kinase, EC 2.7.2.3
   1,3-bisphospho-D-glycerate + ADP <-> 3-phosphoglycerate + ATP  (cytoplasm)
   Genes: YALI0D12400g
   Note: Reaction included due to bidirectional BLAST with S. cerevisiae gene, added by getModelFromHomology

102. phosphoglycerate dehydrogenase, EC 1.1.1.399, 1.1.1.95
   3-phosphoglycerate + NAD -> 3-phospho-hydroxypyruvate + H+ + NADH  (cytoplasm)
   Genes: YALI0F09966g
   Note: Reaction included due to orthology and bidirectional BLAST with S. cerevisiae gene, added by getModelFromHomology

103. phosphoglycerate mutase, EC 5.4.2.11
   3-phosphoglycerate <-> 2-phospho-D-glyceric acid  (cytoplasm)
   Genes: YALI0B02728g
   Note: Reaction included due to orthology and bidirectional BLAST with S. cerevisiae gene, added by getModelFromHomology

104. enolase, EC 4.2.1.11
   2-phospho-D-glyceric acid <-> H2O + phosphoenolpyruvate  (cytoplasm)
   Genes: YALI0F16819g
   Note: Reaction included due to orthology and bidirectional BLAST with S. cerevisiae gene, added by getModelFromHomology

105. pyruvate kinase, EC 2.7.1.40
   ADP + H+ + phosphoenolpyruvate -> ATP + pyruvate  (cytoplasm)
   Genes: YALI0F09185g
   Note: Reaction included due to orthology and bidirectional BLAST with S. cerevisiae gene, added by getModelFromHomology

106. transketolase 1, EC 2.2.1.1
   D-xylulose 5-phosphate + ribose-5-phosphate <-> glyceraldehyde 3-phosphate + sedoheptulose 7-phosphate  (cytoplasm)
   Genes: YALI0E06479g
   Note: Reaction included due to orthology and bidirectional BLAST with S. cerevisiae gene, added by getModelFromHomology

107. triose-phosphate isomerase, EC 5.3.1.1
   dihydroxyacetone phosphate <-> glyceraldehyde 3-phosphate  (cytoplasm)
   Genes: YALI0F05214g
   Note: Reaction included due to orthology and bidirectional BLAST with S. cerevisiae gene, added by getModelFromHomology

108. phosphofructokinase (s7p), EC 2.7.1.11
   ATP + sedoheptulose 7-phosphate -> ADP + H+ + sedoheptulose 1,7-bisphosphate  (cytoplasm)
   Genes: YALI0D16357g and YALI0D16357g
   Note: Reaction included due to bidirectional BLAST with S. cerevisiae gene, added by getModelFromHomology

109. sedoheptulose bisphosphatase, EC 3.1.3.37
   sedoheptulose 1,7-bisphosphate -> phosphate + sedoheptulose 7-phosphate  (cytoplasm)
   Genes: YALI0D09229g
   Note: Reaction included due to orthology and bidirectional BLAST with S. cerevisiae gene, added by getModelFromHomology

110. phosphoribosylpyrophosphate amidotransferase, EC 2.4.2.14
   H2O + L-glutamine + PRPP -> 5-phosphoribosylamine + diphosphate + L-glutamate  (cytoplasm)
   Genes: YALI0B15304g
   Note: Reaction included due to orthology and bidirectional BLAST with S. cerevisiae gene, added by getModelFromHomology

111. ribulose 5-phosphate 3-epimerase, EC 5.1.3.1
   D-ribulose 5-phosphate <-> D-xylulose 5-phosphate  (cytoplasm)
   Genes: YALI0C11880g
   Note: Reaction included due to orthology and bidirectional BLAST with S. cerevisiae gene, added by getModelFromHomology

112. S-adenosyl-methionine delta-24-sterol-c-methyltransferase, EC 2.1.1.41
   S-adenosyl-L-methionine + zymosterol -> fecosterol + H+ + S-adenosyl-L-homocysteine  (cytoplasm)
   Genes: YALI0F08701g
   Note: Reaction included due to orthology and bidirectional BLAST with S. cerevisiae gene, added by getModelFromHomology

113. C-8 sterol isomerase, EC 5.-.-.-
   fecosterol -> episterol  (cytoplasm)
   Genes: YALI0B17204g or YALI0E32065g
   Note: Reaction included due to orthology and bidirectional BLAST with S. cerevisiae gene, added by getModelFromHomology

114. C-5 sterol desaturase, EC 1.14.19.20
   episterol + H+ + NADPH + oxygen -> ergosta-5,7,24(28)-trien-3beta-ol + 2 H2O + NADP(+)  (cytoplasm)
   Genes: YALI0D20878g
   Note: Reaction included due to orthology and bidirectional BLAST with S. cerevisiae gene, added by getModelFromHomology

115. C-22 sterol desaturase (NADP), EC 1.14.19.41
   ergosta-5,7,24(28)-trien-3beta-ol + H+ + NADPH + oxygen -> ergosta-5,7,22,24(28)-tetraen-3beta-ol + 2 H2O + NADP(+)  (cytoplasm)
   Genes: YALI0A18062g
   Note: Reaction included due to orthology and bidirectional BLAST with S. cerevisiae gene, added by getModelFromHomology

116. isopentenyl-diphosphate D-isomerase, EC 5.3.3.2
   isopentenyl diphosphate <-> prenyl diphosphate  (cytoplasm)
   Genes: YALI0F04015g
   Note: Reaction included due to orthology and bidirectional BLAST with S. cerevisiae gene, added by getModelFromHomology

117. mevalonate kinase (ctp), EC 2.7.1.36
   (R)-mevalonate + CTP -> (R)-5-phosphomevalonic acid + CDP + H+  (cytoplasm)
   Genes: YALI0B16038g
   Note: Reaction included due to orthology with S. cerevisiae gene, added by getModelFromHomology

118. nucleoside diphosphate kinase, EC 2.7.4.6
   ATP + CDP -> ADP + CTP  (cytoplasm)
   Genes: YALI0F09229g
   Note: Reaction included due to orthology with S. cerevisiae gene, added by getModelFromHomology

119. mevalonate kinase (gtp), EC 2.7.1.36
   (R)-mevalonate + GTP -> (R)-5-phosphomevalonic acid + GDP + H+  (cytoplasm)
   Genes: YALI0B16038g
   Note: Reaction included due to orthology with S. cerevisiae gene, added by getModelFromHomology

120. mevalonate kinase (UTP), EC 2.7.1.36
   (R)-mevalonate + UTP -> (R)-5-phosphomevalonic acid + H+ + UDP  (cytoplasm)
   Genes: YALI0B16038g
   Note: Reaction included due to orthology with S. cerevisiae gene, added by getModelFromHomology

121. homoserine O-trans-acetylase, EC 2.3.1.31
   acetyl-CoA + L-homoserine -> coenzyme A + O-acetyl-L-homoserine  (cytoplasm)
   Genes: YALI0E00836g
   Note: Reaction included due to orthology and bidirectional BLAST with S. cerevisiae gene, added by getModelFromHomology

122. O-acetylhomoserine (thiol)-lyase, EC 2.5.1.47, 2.5.1.49
   methanethiol + O-acetyl-L-homoserine -> acetate + H+ + L-methionine  (cytoplasm)
   Genes: YALI0D25168g
   Note: Reaction included due to orthology and bidirectional BLAST with S. cerevisiae gene, added by getModelFromHomology

123. O-acetylhomoserine (thiol)-lyase, EC 2.5.1.47, 2.5.1.49
   hydrogen sulfide + O-acetyl-L-homoserine -> acetate + H+ + L-homocysteine  (cytoplasm)
   Genes: YALI0D25168g
   Note: Reaction included due to orthology and bidirectional BLAST with S. cerevisiae gene, added by getModelFromHomology

124. malate dehydrogenase, cytoplasmic, EC 1.1.1.37
   (S)-malate + NAD <-> H+ + NADH + oxaloacetate  (cytoplasm)
   Genes: YALI0E14190g
   Note: Reaction included due to bidirectional BLAST with S. cerevisiae gene, added by getModelFromHomology

125. phosphoenolpyruvate carboxykinase, EC 4.1.1.49
   ATP + oxaloacetate -> ADP + carbon dioxide + phosphoenolpyruvate  (cytoplasm)
   Genes: YALI0C16995g
   Note: Reaction included due to orthology and bidirectional BLAST with S. cerevisiae gene, added by getModelFromHomology

126. L-aminoadipate-semialdehyde dehydrogenase (NADPH), EC 1.2.1.31, 1.2.1.95, 2.7.8.7
   ATP + H+ + L-2-aminoadipate + NADPH -> AMP + diphosphate + L-allysine + NADP(+)  (cytoplasm)
   Genes: YALI0E06457g and YALI0E09306g
   Note: Reaction included due to orthology with S. cerevisiae gene, added by getModelFromHomology

127. 2-oxo-4-methyl-3-carboxypentanoate decarboxylation, EC 2.6.1.42
   (2S)-2-isopropyl-3-oxosuccinate + H+ -> 4-methyl-2-oxopentanoate + carbon dioxide  (mitochondrion)
   Genes: YALI0D01265g
   Note: Reaction included due to orthology and bidirectional BLAST with S. cerevisiae gene, added by getModelFromHomology

128. leucine transaminase, EC 2.6.1.42
   2-oxoglutarate + L-leucine <-> 4-methyl-2-oxopentanoate + L-glutamate  (mitochondrion)
   Genes: YALI0D01265g
   Note: Reaction included due to orthology and bidirectional BLAST with S. cerevisiae gene, added by getModelFromHomology

129. acteylornithine transaminase, EC 2.6.1.11
   2-acetamido-5-oxopentanoate + L-glutamate -> 2-oxoglutarate + N(2)-acetyl-L-ornithine  (mitochondrion)
   Genes: YALI0D22847g
   Note: Reaction included due to orthology and bidirectional BLAST with S. cerevisiae gene, added by getModelFromHomology

130. isoleucine transaminase, EC 2.6.1.42
   2-oxoglutarate + L-isoleucine <-> (S)-3-methyl-2-oxopentanoate + L-glutamate  (mitochondrion)
   Genes: YALI0D01265g
   Note: Reaction included due to orthology and bidirectional BLAST with S. cerevisiae gene, added by getModelFromHomology

131. aspartate transaminase, EC 2.6.1.1
   L-glutamate + oxaloacetate -> 2-oxoglutarate + L-aspartate  (mitochondrion)
   Genes: YALI0B02178g or YALI0F29337g
   Note: Reaction included due to orthology with S. cerevisiae gene

132. L-erythro-4-hydroxyglutamate:2-oxoglutarate aminotransferase, EC 2.6.1.1
   2-oxoglutarate + erythro-4-hydroxy-L-glutamic acid -> L-glutamate + 4-hydroxy-2-oxoglutarate  (mitochondrion)
   Genes: YALI0B02178g or YALI0F29337g
   Note: Reaction included due to orthology with S. cerevisiae gene

133. N-acteylglutamate synthase, EC 2.3.1.1, 2.3.1.35
   acetyl-CoA + L-glutamate -> coenzyme A + H+ + N-acetyl-L-glutamate  (mitochondrion)
   Genes: YALI0E13057g
   Note: Reaction included due to bidirectional BLAST with S. cerevisiae gene, added by getModelFromHomology

134. acetylglutamate kinase, EC 1.2.1.38, 2.7.2.8
   ATP + N-acetyl-L-glutamate -> ADP + N-acetyl-L-gamma-glutamyl phosphate  (mitochondrion)
   Genes: YALI0B17666g
   Note: Reaction included due to orthology and bidirectional BLAST with S. cerevisiae gene, added by getModelFromHomology

135. N-acetyl-g-glutamyl-phosphate reductase, EC 1.2.1.38, 2.7.2.8
   H+ + N-acetyl-L-gamma-glutamyl phosphate + NADPH -> 2-acetamido-5-oxopentanoate + NADP(+) + phosphate  (mitochondrion)
   Genes: YALI0B17666g
   Note: Reaction included due to orthology and bidirectional BLAST with S. cerevisiae gene, added by getModelFromHomology

136. aldehyde dehydrogenase (acetylaldehyde, NADP), EC 1.2.1.5
   acetaldehyde + H2O + NADP(+) -> acetate + 2 H+ + NADPH  (mitochondrion)
   Genes: YALI0C03025g or YALI0D07942g or YALI0E00264g or YALI0F04444g
   Note: Reaction included due to orthology with S. cerevisiae gene, added by getModelFromHomology

137. acetyl-CoA synthetase, EC 6.2.1.1
   acetate + ATP + coenzyme A -> acetyl-CoA + AMP + diphosphate  (mitochondrion)
   Genes: YALI0F05962g
   Note: Reaction included due to bidirectional BLAST with S. cerevisiae gene, added by getModelFromHomology

138. acetyl-CoA C-acetyltransferase, EC 2.3.1.9
   2 acetyl-CoA -> acetoacetyl-CoA + coenzyme A  (mitochondrion)
   Genes: YALI0B08536g or YALI0E11099g

139. hydroxymethylglutaryl CoA synthase, EC 2.3.3.10
   acetoacetyl-CoA + acetyl-CoA + H2O -> 3-hydroxy-3-methylglutaryl-CoA + coenzyme A + H+  (mitochondrion)
   Genes: YALI0F30481g
   Note: Reaction included due to orthology and bidirectional BLAST with S. cerevisiae gene, added by getModelFromHomology

140. citrate synthase, EC 2.3.3.1
   acetyl-CoA + H2O + oxaloacetate -> citrate + coenzyme A + H+  (mitochondrion)
   Genes: YALI0E00638g or YALI0E02684g
   Note: Reaction included due to orthology and bidirectional BLAST with S. cerevisiae gene, added by getModelFromHomology

141. citrate to cis-aconitate(3-), EC 4.2.1.3
   citrate <-> cis-aconitate + H2O  (mitochondrion)
   Genes: YALI0D09361g or YALI0E14949g

142. cis-aconitate(3-) to isocitrate, EC 4.2.1.3
   cis-aconitate + H2O <-> isocitrate  (mitochondrion)
   Genes: YALI0D09361g or YALI0E14949g

143. isocitrate dehydrogenase (NAD+), EC 1.1.1.41
   isocitrate + NAD -> 2-oxoglutarate + carbon dioxide + NADH  (mitochondrion)
   Genes: YALI0D06303g or (YALI0E05137g and YALI0D06303g) or YALI0E05137g

144. oxoglutarate dehydrogenase (lipoamide), EC 1.2.4.2, 1.8.1.4, 2.3.1.61
   2-oxoglutarate + H+ + lipoamide -> carbon dioxide + S(8)-succinyldihydrolipoamide  (mitochondrion)
   Genes: YALI0E16929g and YALI0D20768g and YALI0E33517g
   Note: Reaction included due to bidirectional BLAST with S. cerevisiae gene, added by getModelFromHomology

145. oxoglutarate dehydrogenase (dihydrolipoamide S-succinyltransferase), EC 1.2.4.2, 1.8.1.4, 2.3.1.61
   coenzyme A + S(8)-succinyldihydrolipoamide -> dihydrolipoamide + succinyl-CoA  (mitochondrion)
   Genes: YALI0E16929g and YALI0D20768g and YALI0E33517g
   Note: Reaction included due to bidirectional BLAST with S. cerevisiae gene, added by getModelFromHomology

146. glycine-cleavage complex (lipoamide), EC 1.2.4.2, 1.4.4.2, 1.8.1.4, 2.1.2.10, 2.3.1.61
   dihydrolipoamide + NAD -> H+ + lipoamide + NADH  (mitochondrion)
   Genes: YALI0E00242g and YALI0F02849g and YALI0D20768g and YALI0A09856g
   Note: Reaction included due to orthology and bidirectional BLAST with S. cerevisiae gene, added by getModelFromHomology, manual curated grRules

147. glycine-cleavage complex (lipoamide), EC 1.4.4.2, 1.8.1.4, 2.1.2.10
   H+ + L-glycine + lipoamide -> carbon dioxide + S(8)-aminomethyldihydrolipoamide  (mitochondrion)
   Genes: YALI0E00242g and YALI0F02849g and YALI0D20768g and YALI0A09856g
   Note: Reaction included due to orthology and bidirectional BLAST with S. cerevisiae gene, added by getModelFromHomology, manual curated grRules

148. glycine-cleavage system (lipoamide), EC 1.4.4.2, 1.8.1.4, 2.1.2.10
   S(8)-aminomethyldihydrolipoamide + THF -> 5,10-methylenetetrahydrofolate + ammonium + dihydrolipoamide  (mitochondrion)
   Genes: YALI0E00242g and YALI0F02849g and YALI0D20768g and YALI0A09856g
   Note: Reaction included due to orthology and bidirectional BLAST with S. cerevisiae gene, added by getModelFromHomology, manual curated grRules

149. glycine hydroxymethyltransferase, EC 2.1.2.1
   L-serine + THF <-> 5,10-methylenetetrahydrofolate + H2O + L-glycine  (mitochondrion)
   Genes: YALI0D22484g or YALI0E16346g

150. glycine cleavage system, EC 1.4.4.2, 1.8.1.4, 2.1.2.10
   L-glycine + NAD + THF -> 5,10-methylenetetrahydrofolate + ammonium + carbon dioxide + NADH  (mitochondrion)
   Genes: YALI0E00242g and YALI0F02849g and YALI0D20768g and YALI0A09856g
   Note: Reaction included due to orthology and bidirectional BLAST with S. cerevisiae gene, added by getModelFromHomology, manual curated grRules

151. glycine-cleavage complex (lipoylprotein), EC 1.4.4.2, 1.8.1.4, 2.1.2.10
   H+ + L-glycine + lipoylprotein -> carbon dioxide + S(8)-aminomethyldihydrolipoylprotein  (mitochondrion)
   Genes: YALI0E00242g and YALI0F02849g and YALI0D20768g and YALI0A09856g
   Note: Reaction included due to orthology and bidirectional BLAST with S. cerevisiae gene, added by getModelFromHomology, manual curated grRules

152. glycine-cleavage complex (lipoylprotein), EC 1.4.4.2, 1.8.1.4, 2.1.2.10
   S(8)-aminomethyldihydrolipoylprotein + THF -> 5,10-methylenetetrahydrofolate + ammonium + dihydrolipoylprotein  (mitochondrion)
   Genes: YALI0E00242g and YALI0F02849g and YALI0D20768g and YALI0A09856g
   Note: Reaction included due to orthology and bidirectional BLAST with S. cerevisiae gene, added by getModelFromHomology, manual curated grRules

153. glycine-cleavage complex (lipoylprotein), EC 1.4.4.2, 1.8.1.4, 2.1.2.10
   dihydrolipoylprotein + NAD -> H+ + lipoylprotein + NADH  (mitochondrion)
   Genes: YALI0E00242g and YALI0F02849g and YALI0D20768g and YALI0A09856g
   Note: Reaction included due to orthology and bidirectional BLAST with S. cerevisiae gene, added by getModelFromHomology, manual curated grRules

154. succinate-CoA ligase (ADP-forming), EC 6.2.1.5
   ADP + phosphate + succinyl-CoA -> ATP + coenzyme A + succinate  (mitochondrion)
   Genes: YALI0D04741g and YALI0E24013g
   Note: Reaction included due to orthology and bidirectional BLAST with S. cerevisiae gene, added by getModelFromHomology

155. succinate dehydrogenase (ubiquinone-6), EC 1.3.5.1
   succinate + ubiquinone-6 <-> fumarate + ubiquinol-6  (mitochondrion)
   Genes: YALI0A14784g and YALI0D11374g and YALI0E29667g and YALI0D23397g
   Note: Reaction included due to orthology and bidirectional BLAST with S. cerevisiae gene, added by getModelFromHomology, manual curated grRules

156. fumarase, EC 4.2.1.2
   fumarate + H2O <-> (S)-malate  (mitochondrion)
   Genes: YALI0C06776g
   Note: Reaction included due to orthology and bidirectional BLAST with S. cerevisiae gene, added by getModelFromHomology

157. malate dehydrogenase, EC 1.1.1.37
   (S)-malate + NAD <-> H+ + NADH + oxaloacetate  (mitochondrion)
   Genes: YALI0D16753g or YALI0E14190g

158. 2-methylcitrate synthase, EC 2.3.3.1
   H2O + oxaloacetate + propionyl-CoA -> 2-methylcitrate + coenzyme A + H+  (mitochondrion)
   Genes: YALI0E00638g or YALI0E02684g

159. valine transaminase, mitochondiral, EC 2.6.1.42
   2-oxoglutarate + L-valine <-> 3-methyl-2-oxobutanoate + L-glutamate  (mitochondrion)
   Genes: YALI0D01265g
   Note: Reaction included due to orthology and bidirectional BLAST with S. cerevisiae gene, added by getModelFromHomology

160. ornithine transacetylase, EC 2.3.1.1, 2.3.1.35
   L-glutamate + N(2)-acetyl-L-ornithine -> N-acetyl-L-glutamate + ornithine  (mitochondrion)
   Genes: YALI0E13057g
   Note: Reaction included due to bidirectional BLAST with S. cerevisiae gene, added by getModelFromHomology

161. homocitrate synthase, EC 2.3.3.14
   2-oxoglutarate + acetyl-CoA + H2O -> coenzyme A + H+ + homocitrate  (mitochondrion)
   Genes: YALI0F31075g
   Note: Reaction included due to orthology and bidirectional BLAST with S. cerevisiae gene, added by getModelFromHomology

162. 2-methylcitrate dehydratase, EC 4.2.1.36
   homocitrate <-> but-1-ene-1,2,4-tricarboxylic acid + H2O  (mitochondrion)
   Genes: YALI0E02728g
   Note: Reaction included due to orthology and bidirectional BLAST with S. cerevisiae gene, added by getModelFromHomology

163. homoacontinate hydratase, EC 4.2.1.36
   but-1-ene-1,2,4-tricarboxylic acid + H2O <-> homoisocitrate  (mitochondrion)
   Genes: YALI0E02728g
   Note: Reaction included due to orthology and bidirectional BLAST with S. cerevisiae gene, added by getModelFromHomology

164. homoisocitrate dehydrogenase, EC 1.1.1.87
   homoisocitrate + NAD -> 2-oxoadipic acid + carbon dioxide + H+ + NADH  (mitochondrion)
   Genes: YALI0D10593g
   Note: Reaction included due to orthology and bidirectional BLAST with S. cerevisiae gene, added by getModelFromHomology

165. isocitrate dehydrogenase, EC 1.1.1.42
   isocitrate + NADP(+) -> 2-oxoglutarate + carbon dioxide + NADPH  (mitochondrion)
   Genes: YALI0F04095g
   Note: Reaction included due to bidirectional BLAST with S. cerevisiae gene, added by getModelFromHomology

166. aldehyde dehydrogenase (indole-3-acetaldehyde, NADP), EC 1.2.1.5
   H2O + indol-3-ylacetaldehyde + NADP(+) -> 2 H+ + indole-3-acetate + NADPH  (mitochondrion)
   Genes: YALI0C03025g or YALI0D07942g or YALI0E00264g or YALI0F04444g
   Note: Reaction included due to orthology with S. cerevisiae gene, added by getModelFromHomology

167. 3',5'-bisphosphate nucleotidase, EC 3.1.3.7
   adenosine 3',5'-bismonophosphate + H2O -> AMP + phosphate  (cytoplasm)
   Genes: YALI0F27665g
   Note: Reaction included due to orthology and bidirectional BLAST with S. cerevisiae gene, added by getModelFromHomology

168. acetolactate synthase, EC 2.2.1.6
   H+ + 2 pyruvate -> 2-acetyllactic acid + carbon dioxide  (mitochondrion)
   Genes: YALI0C00253g or (YALI0C09636g and YALI0C00253g)
   Note: Reaction included due to orthology and bidirectional BLAST with S. cerevisiae gene, added by getModelFromHomology, manual curated grRules

169. acetohydroxy acid isomeroreductase, EC 1.1.1.86
   2-acetyllactic acid + H+ + NADPH -> (R)-2,3-dihydroxy-3-methylbutanoate + NADP(+)  (mitochondrion)
   Genes: YALI0D03135g
   Note: Reaction included due to orthology and bidirectional BLAST with S. cerevisiae gene, added by getModelFromHomology

170. dihydroxy-acid dehydratase (2,3-dihydroxy-3-methylbutanoate), EC 4.2.1.9
   (R)-2,3-dihydroxy-3-methylbutanoate -> 3-methyl-2-oxobutanoate + H2O  (mitochondrion)
   Genes: YALI0C23408g
   Note: Reaction included due to orthology and bidirectional BLAST with S. cerevisiae gene, added by getModelFromHomology

171. acetyl-CoA C-acyltransferase (palmitoyl-CoA), EC 2.3.1.16
   3-oxooctadecanoyl-CoA + coenzyme A -> acetyl-CoA + palmitoyl-CoA  (peroxisome)
   Genes: YALI0E18568g
   Note: Reaction included due to orthology and bidirectional BLAST with S. cerevisiae gene, added by getModelFromHomology

172. citrate synthase, peroxisomal, EC 2.3.3.16
   acetyl-CoA + H2O + oxaloacetate -> coenzyme A + H+ + citrate  (peroxisome)
   Genes: YALI0E00638g or YALI0E02684g
   Note: Reaction included due to bidirectional BLAST with S. cerevisiae gene, added by getModelFromHomology

173. acetyl-CoA C-acyltransferase (tetracosanoyl-CoA), EC 2.3.1.16
   3-oxohexacosanoyl-CoA + coenzyme A -> acetyl-CoA + tetracosanoyl-CoA  (peroxisome)
   Genes: YALI0E18568g
   Note: Reaction included due to orthology and bidirectional BLAST with S. cerevisiae gene, added by getModelFromHomology

174. acetyl-CoA C-acyltransferase (myristoyl-CoA), EC 2.3.1.16
   3-oxopalmitoyl-CoA + coenzyme A -> acetyl-CoA + myristoyl-CoA  (peroxisome)
   Genes: YALI0E18568g
   Note: Reaction included due to orthology and bidirectional BLAST with S. cerevisiae gene, added by getModelFromHomology

175. acetyl-CoA C-acyltransferase (lauroyl-CoA), EC 2.3.1.16
   3-oxotetradecanoyl-CoA + coenzyme A -> acetyl-CoA + lauroyl-CoA  (peroxisome)
   Genes: YALI0E18568g
   Note: Reaction included due to orthology and bidirectional BLAST with S. cerevisiae gene, added by getModelFromHomology

176. acetyl-CoA C-acyltransferase (octanoyl-CoA), EC 2.3.1.16
   3-oxodecanoyl-CoA + coenzyme A -> acetyl-CoA + octanoyl-CoA  (peroxisome)
   Genes: YALI0E18568g
   Note: Reaction included due to orthology and bidirectional BLAST with S. cerevisiae gene, added by getModelFromHomology

177. acetyl-CoA C-acyltransferase (decanoyl-CoA), EC 2.3.1.16
   3-oxolauroyl-CoA + coenzyme A -> acetyl-CoA + decanoyl-CoA  (peroxisome)
   Genes: YALI0E18568g
   Note: Reaction included due to orthology and bidirectional BLAST with S. cerevisiae gene, added by getModelFromHomology

178. acetyl-CoA synthetase nuclear, EC 6.2.1.1
   ATP + coenzyme A + acetate -> acetyl-CoA + AMP + diphosphate  (nucleus)
   Genes: YALI0F05962g
   Note: Reaction included due to bidirectional BLAST with S. cerevisiae gene, added by getModelFromHomology

179. homocitrate synthase, EC 2.3.3.14
   2-oxoglutarate + acetyl-CoA + H2O -> coenzyme A + H+ + homocitrate  (nucleus)
   Genes: YALI0F31075g
   Note: Reaction included due to orthology and bidirectional BLAST with S. cerevisiae gene, added by getModelFromHomology

180. adenosine monophosphate deaminase, EC 3.5.4.6
   AMP + H+ + H2O -> ammonium + IMP  (cytoplasm)
   Genes: YALI0E11495g
   Note: Reaction included due to orthology and bidirectional BLAST with S. cerevisiae gene, added by getModelFromHomology

181. adenylate kinase, EC 2.7.4.3
   AMP + ATP -> 2 ADP  (cytoplasm)
   Genes: YALI0B00704g
   Note: Reaction included due to bidirectional BLAST with S. cerevisiae gene, added by getModelFromHomology

182. adenylate kinase, EC 2.7.4.10
   AMP + ATP -> 2 ADP  (mitochondrion)
   Genes: YALI0F26521g
   Note: Reaction included due to orthology and bidirectional BLAST with S. cerevisiae gene, added by getModelFromHomology

183. adenylate kinase (GTP), EC 2.7.4.10
   AMP + GTP <-> ADP + GDP  (mitochondrion)
   Genes: YALI0F26521g
   Note: Reaction included due to orthology and bidirectional BLAST with S. cerevisiae gene, added by getModelFromHomology

184. adenylosuccinate lyase, EC 4.3.2.2
   adenylo-succinate <-> AMP + fumarate  (cytoplasm)
   Genes: YALI0B17402g
   Note: Reaction included due to orthology and bidirectional BLAST with S. cerevisiae gene, added by getModelFromHomology

185. argininosuccinate lyase, EC 4.3.2.1
   (N(omega)-L-arginino)succinic acid <-> fumarate + L-arginine  (cytoplasm)
   Genes: YALI0D26367g
   Note: Reaction included due to orthology and bidirectional BLAST with S. cerevisiae gene, added by getModelFromHomology

186. fumarase, cytoplasmic, EC 4.2.1.2
   fumarate + H2O <-> (S)-malate  (cytoplasm)
   Genes: YALI0C06776g
   Note: Reaction included due to orthology and bidirectional BLAST with S. cerevisiae gene, added by getModelFromHomology

187. arginase, EC 3.5.3.1
   H2O + L-arginine -> ornithine + urea  (cytoplasm)
   Genes: YALI0E07535g
   Note: Reaction included due to orthology and bidirectional BLAST with S. cerevisiae gene, added by getModelFromHomology